A KEGG organism pathway
Organism: Yersinia ruckeri Big Creek 74 (serotype O2) (Prokaryotes > Bacteria > Enterobacteria > Yersinia)
The steps and any description are KEGG's general ones. This genome's genes are matched to them by orthology.

[Reaction sequence 1]
1) Tetrahydrofolate <=> 5,10-Methylenetetrahydrofolate. 5,10-Methylenetetrahydrofolate + Glycine + H2O <=> Tetrahydrofolate + L-Serine (R00945, EC 2.1.2.1). Catalysed by glycine hydroxymethyltransferase: UGYR_05955.
2) 5,10-Methylenetetrahydrofolate <=> 5,10-Methenyltetrahydrofolate. 5,10-Methylenetetrahydrofolate + NADP+ <=> 5,10-Methenyltetrahydrofolate + NADPH (R01220, EC 1.5.1.5). Catalysed by methylenetetrahydrofolate dehydrogenase (NADP+) / methenyltetrahydrofolate cyclohydrolase: UGYR_14940.
3) 5,10-Methenyltetrahydrofolate <=> 10-Formyltetrahydrofolate. 5,10-Methenyltetrahydrofolate + H2O <=> 10-Formyltetrahydrofolate + H+ (R01655, EC 3.5.4.9). Catalysed by methylenetetrahydrofolate dehydrogenase (NADP+) / methenyltetrahydrofolate cyclohydrolase: UGYR_14940.
4) 10-Formyltetrahydrofolate <=> Tetrahydrofolate. Tetrahydrofolate + Formate + ATP <=> ADP + Orthophosphate + 10-Formyltetrahydrofolate (R00943, EC 6.3.4.3). Catalysed by formate--tetrahydrofolate ligase: UGYR_01685.

[Reaction sequence 2]
1) L-Serine + L-Homocysteine => L-Cystathionine. L-Serine + L-Homocysteine <=> L-Cystathionine + H2O (R01290, EC 4.2.1.22). Catalysed by cystathionine beta-synthase: UGYR_16210.
2) L-Cystathionine => L-Cysteine. L-Cystathionine + H2O <=> L-Cysteine + Ammonia + 2-Oxobutanoate (R01001, EC 4.4.1.1). Catalysed by cystathionine gamma-lyase: UGYR_16205.

[Further reactions]
  L-Methionine => S-Adenosyl-L-methionine. Orthophosphate + Diphosphate + S-Adenosyl-L-methionine <=> ATP + L-Methionine + H2O (R00177, EC 2.5.1.6). Catalysed by S-adenosylmethionine synthetase: UGYR_07200.
  5-Methyltetrahydrofolate <=> Tetrahydrofolate. 5-Methyltetrahydrofolate + L-Homocysteine <=> Tetrahydrofolate + L-Methionine (R00946, EC 2.1.1.13). Catalysed by 5-methyltetrahydrofolate--homocysteine methyltransferase: metH (UGYR_08635).
  Tetrahydrofolate <=> 5,10-Methylenetetrahydrofolate. [Protein]-S8-aminomethyldihydrolipoyllysine + Tetrahydrofolate <=> Dihydrolipoylprotein + 5,10-Methylenetetrahydrofolate + Ammonia (R04125, EC 2.1.2.10). Catalysed by glycine cleavage system T protein (aminomethyltransferase): gcvT (UGYR_07105).
  5,10-Methylenetetrahydrofolate <=> Dihydrofolate. dUMP + 5,10-Methylenetetrahydrofolate <=> Dihydrofolate + dTMP (R02101, EC 2.1.1.45). Catalysed by thymidylate synthase: UGYR_06875.
  Dihydrofolate <=> Tetrahydrofolate. Tetrahydrofolate + NAD+ <=> Dihydrofolate + NADH + H+ (R00936, EC 1.5.1.3). Catalysed by dihydrofolate reductase: folA (UGYR_12970).
  Dihydrofolate <=> Tetrahydrofolate. Tetrahydrofolate + NADP+ <=> Dihydrofolate + NADPH + H+ (R00939, EC 1.5.1.3). Catalysed by dihydrofolate reductase: folA.
  5,10-Methylenetetrahydrofolate => 5-Methyltetrahydrofolate. 5-Methyltetrahydrofolate + NAD+ <=> 5,10-Methylenetetrahydrofolate + NADH + H+ (R07168, EC 1.5.1.54). Catalysed by methylenetetrahydrofolate reductase (NADH): metF (UGYR_09655).
  5,10-Methenyltetrahydrofolate => Folinic acid. Folinic acid <=> 5,10-Methenyltetrahydrofolate + H2O (R02300, EC 2.1.2.10). Catalysed by glycine cleavage system T protein (aminomethyltransferase): gcvT.
  Folinic acid => 5,10-Methenyltetrahydrofolate. ATP + Folinic acid + H+ <=> ADP + Orthophosphate + 5,10-Methenyltetrahydrofolate (R02301, EC 6.3.3.2). Catalysed by 5-formyltetrahydrofolate cyclo-ligase: UGYR_07135.
  5,10-Methenyltetrahydrofolate => Tetrahydrofolate. 5'-Phosphoribosylglycinamide + 5,10-Methenyltetrahydrofolate + H2O <=> 5'-Phosphoribosyl-N-formylglycinamide + Tetrahydrofolate (R04326, EC 2.1.2.2). Catalysed by phosphoribosylglycinamide formyltransferase 1: purN (UGYR_05580).
  10-Formyltetrahydrofolate => Tetrahydrofolate. 10-Formyltetrahydrofolate + H2O <=> Formate + Tetrahydrofolate (R00944, EC 3.5.1.10). Catalysed by formyltetrahydrofolate deformylase: UGYR_01295.
  10-Formyltetrahydrofolate <=> Tetrahydrofolate. 10-Formyltetrahydrofolate + 5'-Phosphoribosylglycinamide <=> Tetrahydrofolate + 5'-Phosphoribosyl-N-formylglycinamide (R04325, EC 2.1.2.2). Catalysed by phosphoribosylglycinamide formyltransferase 1: purN.
  10-Formyltetrahydrofolate <=> Tetrahydrofolate. 10-Formyltetrahydrofolate + 1-(5'-Phosphoribosyl)-5-amino-4-imidazolecarboxamide <=> Tetrahydrofolate + 1-(5'-Phosphoribosyl)-5-formamido-4-imidazolecarboxamide (R04560, EC 2.1.2.3). Catalysed by phosphoribosylaminoimidazolecarboxamide formyltransferase / IMP cyclohydrolase: purH (UGYR_08695).
  Folate => Tetrahydrofolate. Tetrahydrofolate + 2 NAD+ <=> Folate + 2 NADH + 2 H+ (R00937, EC 1.5.1.3). Catalysed by dihydrofolate reductase: folA.
  Folate => Tetrahydrofolate. Tetrahydrofolate + 2 NADP+ <=> Folate + 2 NADPH + 2 H+ (R00940, EC 1.5.1.3). Catalysed by dihydrofolate reductase: folA.
  Folate <=> Dihydrofolate. Dihydrofolate + NAD+ <=> Folate + NADH + H+ (R02235, EC 1.5.1.3). Catalysed by dihydrofolate reductase: folA.
  Folate <=> Dihydrofolate. Dihydrofolate + NADP+ <=> Folate + NADPH + H+ (R02236, EC 1.5.1.3). Catalysed by dihydrofolate reductase: folA.

[Other genes on the map]
  UGYR_07095: glycine dehydrogenase [K00281; EC 1.4.4.2]
  UGYR_09580: dihydrolipoamide dehydrogenase [K00382; EC 1.8.1.4]
  UGYR_13290: dihydrolipoamide dehydrogenase [K00382; EC 1.8.1.4]
  UGYR_07100: glycine cleavage system protein H [K02437]

The pathway described above: One carbon pool by folate - Yersinia ruckeri Big Creek 74 (serotype O2)
KEGG pathway yrb00670
Class: Metabolism > Metabolism of cofactors and vitamins

[Modules complete in this genome]
  Tetrahydrofolate biosynthesis, GTP => THF (M00126)
  C1-unit interconversion, prokaryotes (M00140)
  Cysteine biosynthesis, homocysteine + serine => cysteine (M00338)
  Glycine cleavage system (M00621)
